5-aminoimidazoleribonucleotidebiosynthesisII in an organism or community that the file does not name
Subsystem of PlantCoreMetabolism v1.3.0 (Toepfer-Lab/Metabolic_Plasticity_C4), a genome-scale metabolic model of an organism or community that the file does not name. It holds 5 reactions.

1. PRPPAMIDOTRANS-RXN:Amidophosphoribosyltransferase (PRPPAMIDOTRANS_RXN_p), EC 2.4.2.14
   H2O + L-Glutamine + PRPP -> 2.15 H+ + L-Glutamate + 5-P-BETA-D-RIBOSYL-AMINE + PPi  (plastid)

2. GLYRIBONUCSYN-RXN:Phosphoribosylamine--glycine ligase (GLYRIBONUCSYN_RXN_p), EC 6.3.4.13
   Glycine + 5-P-BETA-D-RIBOSYL-AMINE + ATP -> 0.82 H+ + Pi + 5-PHOSPHO-RIBOSYL-GLYCINEAMIDE + ADP  (plastid)

3. GART-RXN:Phosphoribosylglycinamide formyltransferase (GART_RXN_p), EC 2.1.2.2
   10-FORMYL-THF + 0.42 H+ + 5-PHOSPHO-RIBOSYL-GLYCINEAMIDE -> Tetrahydrofolate + 5-P-RIBOSYL-N-FORMYLGLYCINEAMIDE  (plastid)

4. FGAMSYN-RXN:phosphoribosylformylglycinamidine synthetase (FGAMSYN_RXN_p), EC 6.3.5.3
   5-P-RIBOSYL-N-FORMYLGLYCINEAMIDE + H2O + L-Glutamine + ATP -> 1.7 H+ + Pi + L-Glutamate + ADP + 5-PHOSPHORIBOSYL-N-FORMYLGLYCINEAMIDINE  (plastid)

5. AIRS-RXN:NIL (AIRS_RXN_p), EC 6.3.3.1
   ATP + 5-PHOSPHORIBOSYL-N-FORMYLGLYCINEAMIDINE -> 0.64 H+ + Pi + ADP + 5-PHOSPHORIBOSYL-5-AMINOIMIDAZOLE  (plastid)